Cysteine Metabolism in an organism or community that the file does not name
Subsystem of 700447 (SBRG/Pseudomonas_putida_GEMs), a genome-scale metabolic model of an organism or community that the file does not name. It holds 11 reactions and 18 genes.
The model file names no subsystems; reactions are grouped by the subsystem or pathway that their identifiers have in BiGG, VMH, KEGG or MetaCyc, so a group may be only a fragment of its pathway.

reaction | equation | compartment | EC | gene rule | PMID
adenylyl sulfate kinase | Adenosine 5'-phosphosulfate + ATP → ADP + H+ + 3'-Phosphoadenylyl sulfate | cytosol | 2.7.1.25 | PP_1303 and PP_1304 | -
phosphoadenylyl sulfate reductase thioredoxin | 3'-Phosphoadenylyl sulfate + Reduced thioredoxin → 2 H+ + Adenosine 3',5'-bisphosphate + Sulfite + Oxidized thioredoxin | cytosol | 1.8.4.8 | (PP_2328 and PP_0510) or (PP_2328 and PP_5069) or (PP_2328 and PP_5215) | -
3 5 bisphosphate nucleotidase | H2O + Adenosine 3',5'-bisphosphate → AMP + Phosphate | cytosol | 3.1.3.7 | 12633_00284 | -
S sulfo L cysteine sulfite lyase | 2 Reduced glutathione + S-Sulfo-L-cysteine ⇌ L-Cysteine + Oxidized glutathione + H+ + Sulfite | cytosol | - | - | -
Cysteine Desulfhydrase | L-Cysteine + H2O → Hydrogen sulfide + Ammonium + Pyruvate | cytosol | 4.1.99.1 | - | -
cysteine synthase | O-Acetyl-L-serine + Hydrogen sulfide → Acetate + L-Cysteine + H+ | cytosol | 2.5.1.47, 2.5.1.65 | 12633_04129 or 12633_01223 | -
sulfite reductase NADPH2 | 5 H+ + 3 Nicotinamide adenine dinucleotide phosphate - reduced + Sulfite → 3 H2O + Hydrogen sulfide + 3 Nicotinamide adenine dinucleotide phosphate | cytosol | 1.8.2.2 | (PP_2371 and PP_0860) or 12633_04642 | -
phosphoadenylyl sulfate reductase glutaredoxin | Glutaredoxin (reduced) + 3'-Phosphoadenylyl sulfate → Glutaredoxin (oxidized) + 2 H+ + Adenosine 3',5'-bisphosphate + Sulfite | cytosol | 1.8.4.8 | PP_2328 and PP_5054 | -
alanyl aminopeptidase cys gly | Cys Gly + H2O → L-Cysteine + Glycine | cytosol | 3.4.11.2 | PP_2017 or PP_0980 | -
L cysteine sulfinic acid desulfurase | 3-Sulfino-L-alanine + 2 H+ → L-Alanine + Sulfur dioxide | cytosol | 4.1.1.12 | PP_1529 | -
serine O acetyltransferase | Acetyl-CoA + L-Serine ⇌ O-Acetyl-L-serine + Coenzyme A | cytosol | 2.3.1.30 | 31800_00368 or 12633_00903 | -